# Cell cycle - Caulobacter - Rhizobium etli bv. phaseoli IE4803
KEGG pathway rep04112
Organism: Rhizobium etli bv. phaseoli IE4803 (Prokaryotes > Bacteria > Alphaproteobacteria > Rhizobium)
Genes are placed on KEGG's reference pathway by orthology. The organism may not use every step.
Class: Cellular Processes > Cell growth and death

Cell cycle progression of Caulobacter crescentus is implemented by an elaborate transcriptional regulatory network. During the life cycle, Caulobacter divides asymmetrically producing two distinct cell types with specialized development programs. The sessile stalked cell immediately initiates a new round of division cycle, whereas the motile swarmer cell remains in the G1 phase for a defined interval before differentiating into the stalked cell and entering into the S phase. The division process is centered around three master regulator proteins, DnaA, GcrA, and CtrA. DnaA and GcrA together drive the synthesis of proteins needed to complete DNA replication. CtrA controls the transcription of a diverse group of genes, which are required for essential morphological, metabolic, and cell cycle events.

[Interactions and regulation (reference wiring, genes placed by orthology)]
* IE4803_CH01339 [pleC]/IE4803_CH02491 [pleC] activates pleD by phosphorylation.
* IE4803_CH01339 [pleC]/IE4803_CH02491 [pleC] inhibits divK by dephosphorylation.
* IE4803_CH01339 [pleC]/IE4803_CH02491 [pleC] binds IE4803_CH01294 [divJ].
* divK inhibits IE4803_CH02368 [cckA].
* IE4803_CH02368 [cckA] activates IE4803_CH03570 [chpT] by phosphorylation.
* IE4803_CH03570 [chpT] activates ctrA by phosphorylation.
* IE4803_CH03570 [chpT] inhibits IE4803_CH03949 [cpdR] by phosphorylation.
* ctrA induces expression of divK, ftsQ, ftsZ-1/ftsZ-2, ftsA, ftsW, murG, ccrM, IE4803_CH00226 [flp]/IE4803_CH04136 [flp]/IE4803_PD00292 [flp] and pleD.
* IE4803_CH01294 [divJ] activates divK and pleD by phosphorylation.
* dnaA induces expression of dnaB.
* lon inhibits ccrM.
* The complex of clpP-1/clpP-2/clpP-3 + clpX inhibits ctrA.
* The complex of clpP-1/clpP-2/clpP-3 + clpX inhibits IE4803_CH03949 [cpdR].

[Genes]
* lon (IE4803_CH01587): ATP-dependent protease La [K01338; EC 3.4.21.53]
* clpP-1 (IE4803_CH01585): ATP-dependent Clp protease proteolytic subunit 1 [K01358; EC 3.4.21.92]
* clpP-2 (IE4803_CH03288): ATP-dependent Clp protease proteolytic subunit 2 [K01358; EC 3.4.21.92]
* clpP-3 (IE4803_PC00136): ATP-dependent Clp protease proteolytic subunit 3 [K01358; EC 3.4.21.92]
* dnaA (IE4803_CH00386): chromosomal replication initiation protein DnaA [K02313]
* dnaB (IE4803_CH01444): replicative DNA helicase [K02314; EC 5.6.2.3]
* pleD (IE4803_CH01635): response regulator PleD [K02488; EC 2.7.7.65]
* murG (IE4803_CH03072): undecaprenyldiphospho-muramoylpentapeptide beta-N-acetylglucosaminyltransferase [K02563; EC 2.4.1.227]
* IE4803_CH00226: Flp/Fap pilin component protein [K02651]
* IE4803_CH04136: Flp/Fap pilin component protein [K02651]
* IE4803_PD00292: hypothetical protein [K02651]
* ftsZ-1 (IE4803_CH02745): cell division protein FtsZ 1 [K03531]
* ftsZ-2 (IE4803_CH03065): cell division protein FtsZ 2 [K03531]
* clpX (IE4803_CH01586): ATP-dependent Clp protease ATP-binding subunit [K03544]
* ftsW (IE4803_CH03073): cell division protein FtsW [K03588; EC 2.4.99.28]
* ftsQ (IE4803_CH03067): cell division protein FtsQ [K03589]
* ftsA (IE4803_CH03066): cell division protein FtsA [K03590]
* IE4803_CH01339: sensor histidine kinase protein [K07716; EC 2.7.13.3]
* IE4803_CH02491: sensor histidine kinase protein [K07716; EC 2.7.13.3]
* IE4803_CH01294: sensor histidine kinase protein [K11357; EC 2.7.13.3]
* divK (IE4803_CH01634): polar-differentiation response regulator DivK [K11443]
* IE4803_CH01975: Zn-dependent metallopeptidase protein [K11749; EC 3.4.24.-]
* ccrM (IE4803_CH00999): site-specific (adenine-specific) DNA-methyltransferase [K13581; EC 2.1.1.72]
* ctrA (IE4803_CH03568): cell cycle response regulator CtrA [K13584]
* IE4803_CH02368: sensor histidine kinase/response regulator hybrid protein [K13587; EC 2.7.13.3]
* IE4803_CH03570: hypothetical protein [K13588]
* IE4803_CH03949: response regulator CheY-like domain-containing protein [K13589]
